Oxidative Phosphorylation in an organism or community that the file does not name
Subsystem of 428_or_mb1_mdr_rdr_dp_mb2_lib_bz_fix (JorgeAEP/JorgeEspejel_MasterThesis), a genome-scale metabolic model of an organism or community that the file does not name. It holds 41 reactions and 69 genes.
The model file names no subsystems; reactions are grouped by the subsystem or pathway that their identifiers have in BiGG, VMH, KEGG or MetaCyc, so a group may be only a fragment of its pathway.

1. ATP synthase (four protons for one ATP) (periplasm), EC 3.6.3.14
   ADP [cytosol] + 4 H+ [periplasm] + Phosphate [cytosol] <-> ATP [cytosol] + H2O [cytosol] + 3 H+ [cytosol]
   Genes: (IHNGAE_00837 and IHNGAE_00839 and IHNGAE_00841 and IHNGAE_00842 and IHNGAE_00843 and IHNGAE_00844) or (IHNGAE_00837 and IHNGAE_00838 and IHNGAE_00839 and IHNGAE_00840 and IHNGAE_00841 and IHNGAE_00842 and IHNGAE_00843) or (IHNGAE_00837 and IHNGAE_00839 and IHNGAE_00840 and IHNGAE_00841 and IHNGAE_00842 and IHNGAE_00843 and IHNGAE_00844)
   MetaNetX MNXR96136

2. Calcium transport via ABC system, EC 3.6.3.8
   ATP [cytosol] + Calcium [extracellular space] + H2O [cytosol] -> ADP [cytosol] + Calcium [cytosol] + H+ [cytosol] + Phosphate [cytosol]
   Genes: IHNGAE_03551
   Rhea 18105, 18106; MetaNetX MNXR96434

3. Cytochrome oxidase bd (ubiquinol-8: 2 protons)
   2 H+ [cytosol] + 0.5 O2 [cytosol] + Ubiquinol-8 [cytosol] -> H2O [cytosol] + 2 H+ [extracellular space] + Ubiquinone-8 [cytosol]
   Genes: IHNGAE_02038 or (IHNGAE_02003 and IHNGAE_02004 and IHNGAE_02038)
   MetaNetX MNXR97031

4. Cytochrome oxidase bd (ubiquinol-8: 2 protons) (periplasm)
   2 H+ [cytosol] + 0.5 O2 [cytosol] + Ubiquinol-8 [cytosol] -> H2O [cytosol] + 2 H+ [periplasm] + Ubiquinone-8 [cytosol]
   Genes: IHNGAE_02003 and IHNGAE_02004
   MetaNetX MNXR97031

5. Cytochrome oxidase bo3 (ubiquinol-8: 4 protons) (periplasm)
   4 H+ [cytosol] + 0.5 O2 [cytosol] + Ubiquinol-8 [cytosol] -> H2O [cytosol] + 4 H+ [periplasm] + Ubiquinone-8 [cytosol]
   Genes: (IHNGAE_02036 and IHNGAE_02037 and IHNGAE_02038) or (IHNGAE_02037 and IHNGAE_02038 and IHNGAE_02039) or (IHNGAE_02036 and IHNGAE_02037 and IHNGAE_02038 and IHNGAE_02039)
   MetaNetX MNXR97036

6. Formate dehydrogenase (quinone-8) (periplasm)
   Formate [periplasm] + 2 H+ [cytosol] + Ubiquinone-8 [cytosol] -> CO2 [periplasm] + H+ [periplasm] + Ubiquinol-8 [cytosol]
   Genes: IHNGAE_04292 or (IHNGAE_04292 and IHNGAE_04295)
   Rhea 29075, 29076; MetaNetX MNXR99478

7. Formate dehydrogenase (quinone-8) (periplasm), EC 1.2.2.1
   Formate [periplasm] + 2 H+ [cytosol] + Ubiquinone-8 [cytosol] -> CO2 [cytosol] + H+ [periplasm] + Ubiquinol-8 [cytosol]
   Genes: IHNGAE_04292
   MetaNetX MNXR99479

8. Glucose dehydrogenase (ubiquinone-8 as acceptor) (periplasm)
   D-Glucose [periplasm] + H2O [periplasm] + Ubiquinone-8 [cytosol] -> D-Gluconate [periplasm] + H+ [periplasm] + Ubiquinol-8 [cytosol]
   Genes: IHNGAE_02978
   MetaNetX MNXR100177

9. Hydrogenase (ubiquinone-8: 2 protons) (periplasm)
   Hydrogen [cytosol] + 2 H+ [cytosol] + Ubiquinone-8 [cytosol] -> 2 H+ [periplasm] + Ubiquinol-8 [cytosol]
   Genes: IHNGAE_00811
   Rhea 29059, 29060; MetaNetX MNXR100753

10. D-lactate dehydrogenase
   D-Lactate + Ubiquinone-8 -> Pyruvate + Ubiquinol-8  (cytosol)
   Genes: IHNGAE_00689 and IHNGAE_00691 and IHNGAE_00963
   Rhea 29079, 29080; MetaNetX MNXR101039

11. L-Lactate dehydrogenase (ubiquinone), EC 1.1.2.3
   L-Lactate + Ubiquinone-8 -> Pyruvate + Ubiquinol-8  (cytosol)
   Genes: IHNGAE_04099 or IHNGAE_04264
   MetaNetX MNXR101273

12. NADH dehydrogenase (ubiquinone-8 )
   H+ + NADH + Ubiquinone-8 -> NAD+ + Ubiquinol-8  (cytosol)
   Genes: IHNGAE_00770 or IHNGAE_02334 or IHNGAE_02862
   Rhea 29107, 29108; MetaNetX MNXR101872

13. NADPH Quinone Reductase (Ubiquinone-8)
   H+ + NADPH + Ubiquinone-8 -> NADP+ + Ubiquinol-8  (cytosol)
   Genes: IHNGAE_02334 or IHNGAE_03172 or IHNGAE_04219
   Rhea 29111, 29112; MetaNetX MNXR101891

14. NAD transhydrogenase, EC 1.6.1.1, 1.6.1.2, 1.6.1.3
   NAD+ + NADPH -> NADH + NADP+  (cytosol)
   Genes: IHNGAE_00043 and IHNGAE_00044
   Rhea 11692, 11693; KEGG R00112; MetaNetX MNXR101898

15. Nitrate reductase (Ubiquinol-8) (periplasm)
   2 H+ [cytosol] + Nitrate [cytosol] + Ubiquinol-8 [cytosol] -> H2O [cytosol] + 2 H+ [periplasm] + Nitrite [cytosol] + Ubiquinone-8 [cytosol]
   Genes: (IHNGAE_00973 and IHNGAE_00974 and IHNGAE_00976) or (IHNGAE_00973 and IHNGAE_00974 and IHNGAE_00975 and IHNGAE_00976)
   Rhea 29147, 29148; MetaNetX MNXR101986

16. Nitrite Reductase (NADH), EC 1.7.1.15, 1.7.1.4
   5 H+ + 3 NADH + Nitrite -> 2 H2O + 3 NAD+ + Ammonium  (cytosol)
   Genes: IHNGAE_01947 or IHNGAE_02567 or IHNGAE_02568 or (IHNGAE_01947 and IHNGAE_01949) or (IHNGAE_02567 and IHNGAE_02568)
   Rhea 24628, 24629; KEGG R00787; MetaNetX MNXR102062

17. Polyphosphate kinase
   ATP + Phosphate -> ADP + Diphosphate  (cytosol)
   Genes: IHNGAE_00613 or IHNGAE_03609

18. Polyphosphate kinase
   ATP + Diphosphate -> ADP + Inorganic triphosphate  (cytosol)
   Genes: IHNGAE_00613 or IHNGAE_03609

19. Succinate dehyrdogenase
   FADH2 + Ubiquinone-8 -> FAD + Ubiquinol-8  (cytosol)
   Genes: (IHNGAE_01998 and IHNGAE_01999 and IHNGAE_02798) or (IHNGAE_02021 and IHNGAE_02022 and IHNGAE_02023)
   MetaNetX MNXR104630

20. Succinate dehydrogenase (irreversible)
   Ubiquinone-8 + Succinate -> Fumarate + Ubiquinol-8  (cytosol)
   Genes: (IHNGAE_02021 and IHNGAE_02023) or (IHNGAE_02021 and IHNGAE_02023 and IHNGAE_02024)
   Rhea 29187, 29188; MetaNetX MNXR99641

21. NAD(P) transhydrogenase (periplasm), EC 1.6.1.1
   2 H+ [periplasm] + NADH [cytosol] + NADP+ [cytosol] -> 2 H+ [cytosol] + NAD+ [cytosol] + NADPH [cytosol]
   Genes: IHNGAE_00043 and IHNGAE_00044
   MetaNetX MNXR104805

22. Thioredoxin reductase (NADPH), EC 1.6.4.5, 1.8.1.9
   H+ + NADPH + Oxidized thioredoxin -> NADP+ + Reduced thioredoxin  (cytosol)
   Genes: IHNGAE_00028 or IHNGAE_02483 or IHNGAE_02926 or IHNGAE_03471 or IHNGAE_03574 or IHNGAE_04194 or (IHNGAE_01145 and IHNGAE_04194) or (IHNGAE_03594 and IHNGAE_04194)
   KEGG R02016; MetaNetX MNXR104766

23. Thiosulfate Dehydrogenase ubiquinone 8  periplasm
   2 H+ [periplasm] + Ubiquinol-8 [cytosol] + Thiosulfate [periplasm] -> Hydrogen sulfide [periplasm] + 2 H+ [cytosol] + Ubiquinone-8 [cytosol] + Sulfite [periplasm]
   Genes: IHNGAE_04294
   MetaNetX MNXR104962

24. Ubiquinol   cytochrome c reductase
   Ubiquinol-8 [cytosol] + 2 Ferricytochrome c C42H52FeN8O6S2 [cytosol] -> Ubiquinone-8 [cytosol] + 2 H+ [periplasm] + 2 Ferrocytochrome c C42H53FeN8O6S2 [cytosol]
   Genes: IHNGAE_01523 and IHNGAE_01524 and IHNGAE_01525
   MetaNetX MNXR96964

25. Cytochrome c oxidase aa3  2 protons1 electron    periplasm
   2 Ferrocytochrome c C42H53FeN8O6S2 + 0.5 O2 + 2 H+ -> 2 Ferricytochrome c C42H52FeN8O6S2 + H2O  (cytosol)
   Genes: IHNGAE_04388 and IHNGAE_04390 and IHNGAE_04392 and IHNGAE_04393

26. Cytochrome oxidase bd (menaquinol-8: 2 protons) (periplasm)
   2 H+ [cytosol] + Menaquinol 8 [cytosol] + 0.5 O2 [cytosol] -> H2O [cytosol] + 2 H+ [periplasm] + Menaquinone 8 [cytosol]
   Genes: IHNGAE_01883
   MetaNetX MNXR97032

27. Formate Dehydrogenase (menaquinone-8) (periplasm)
   Formate [periplasm] + 2 H+ [cytosol] + Menaquinone 8 [cytosol] -> CO2 [periplasm] + H+ [periplasm] + Menaquinol 8 [cytosol]
   Genes: IHNGAE_04292 or (IHNGAE_04292 and IHNGAE_04295)
   MetaNetX MNXR99480

28. Dimethyl sulfoxide reductase (Menaquinol 8) (periplasm)
   Dimethyl sulfoxide [periplasm] + Menaquinol 8 [cytosol] -> Dimethyl sulfide [periplasm] + H2O [periplasm] + Menaquinone 8 [cytosol]
   Genes: IHNGAE_04294
   MetaNetX MNXR97530

29. Formate Dehydrogenase (menaquinone-8) (periplasm), EC 1.2.2.1
   Formate [periplasm] + 2 H+ [cytosol] + Menaquinone 8 [cytosol] -> CO2 [cytosol] + H+ [periplasm] + Menaquinol 8 [cytosol]
   Genes: IHNGAE_04292
   MetaNetX MNXR99481

30. Nitrate reductase (Menaquinol-8)
   2 H+ [cytosol] + Menaquinol 8 [cytosol] + Nitrate [cytosol] -> H2O [cytosol] + 2 H+ [extracellular space] + Menaquinone 8 [cytosol] + Nitrite [cytosol]
   Genes: IHNGAE_01946
   Rhea 29139, 29140; MetaNetX MNXR101988

31. Hydrogenase (menaquinone8: 2 protons) (periplasm)
   Hydrogen [cytosol] + 2 H+ [cytosol] + Menaquinone 8 [cytosol] -> 2 H+ [periplasm] + Menaquinol 8 [cytosol]
   Genes: IHNGAE_00811
   Rhea 29051, 29052; MetaNetX MNXR100754

32. Nitrate reductase (Menaquinol-8) (periplasm)
   2 H+ [cytosol] + Menaquinol 8 [cytosol] + Nitrate [cytosol] -> H2O [cytosol] + 2 H+ [periplasm] + Menaquinone 8 [cytosol] + Nitrite [cytosol]
   Genes: (IHNGAE_00973 and IHNGAE_00974 and IHNGAE_00976) or (IHNGAE_00973 and IHNGAE_00974 and IHNGAE_00975 and IHNGAE_00976)
   Rhea 29139, 29140; MetaNetX MNXR101988

33. L-Lactate dehydrogenase (menaquinone), EC 1.1.2.3
   L-Lactate + Menaquinone 8 -> Menaquinol 8 + Pyruvate  (cytosol)
   Genes: IHNGAE_04099 or IHNGAE_04264
   MetaNetX MNXR101275

34. Quinol monooxygenase (menaquinol 8)
   Menaquinol 8 + 2 O2 -> 2 H+ + Menaquinone 8 + 2 Superoxide anion  (cytosol)
   Rhea 29183, 29184; MetaNetX MNXR103393

35. NADH dehydrogenase (menaquinone-8 & 0 protons)
   H+ + Menaquinone 8 + NADH -> Menaquinol 8 + NAD+  (cytosol)
   Genes: IHNGAE_02106 or IHNGAE_02862 or (IHNGAE_03940 and IHNGAE_03942)
   Rhea 29243, 29244; MetaNetX MNXR101863

36. Thiosulfate Dehydrogenase menaquinone 8  periplasm
   2 H+ [periplasm] + Menaquinol 8 [cytosol] + Thiosulfate [periplasm] -> Hydrogen sulfide [periplasm] + 2 H+ [cytosol] + Menaquinone 8 [cytosol] + Sulfite [periplasm]
   Genes: IHNGAE_04294
   MetaNetX MNXR104960

37. NADPH Quinone Reductase (Menaquinone-8)
   H+ + Menaquinone 8 + NADPH -> Menaquinol 8 + NADP+  (cytosol)
   Genes: IHNGAE_02106
   Rhea 29115, 29116; MetaNetX MNXR101892

38. Dimethyl sulfoxide reductase (Demethylmenaquinol 8) (periplasm)
   2-Demethylmenaquinol 8 [cytosol] + Dimethyl sulfoxide [periplasm] -> 2-Demethylmenaquinone 8 [cytosol] + Dimethyl sulfide [periplasm] + H2O [periplasm]
   Genes: IHNGAE_04294
   MetaNetX MNXR97532

39. Hydrogenase (Demethylmenaquinone-8: 2 protons) (periplasm), EC 1.18.99.1
   2-Demethylmenaquinone 8 [cytosol] + Hydrogen [cytosol] + 2 H+ [cytosol] -> 2-Demethylmenaquinol 8 [cytosol] + 2 H+ [periplasm]
   Genes: IHNGAE_00811
   MetaNetX MNXR100755

40. Thiosulfate Dehydrogenase Demethylmenaquinol 8  periplasm
   2-Demethylmenaquinol 8 [cytosol] + 2 H+ [periplasm] + Thiosulfate [periplasm] -> 2-Demethylmenaquinone 8 [cytosol] + Hydrogen sulfide [periplasm] + 2 H+ [cytosol] + Sulfite [periplasm]
   Genes: IHNGAE_04294
   MetaNetX MNXR104961

41. NADH dehydrogenase (demethylmenaquinone-8 & 0 protons)
   2-Demethylmenaquinone 8 + H+ + NADH -> 2-Demethylmenaquinol 8 + NAD+  (cytosol)
   Genes: IHNGAE_02862 or (IHNGAE_03940 and IHNGAE_03942)
   Rhea 30507, 30508; MetaNetX MNXR101876

Genes: IHNGAE_00837, IHNGAE_00839, IHNGAE_00841, IHNGAE_00842, IHNGAE_00843, IHNGAE_00844, IHNGAE_00838, IHNGAE_00840, IHNGAE_03551, IHNGAE_01523, IHNGAE_01524, IHNGAE_01525, IHNGAE_02038, IHNGAE_02003, IHNGAE_02004, IHNGAE_01883, IHNGAE_02036, IHNGAE_02037, IHNGAE_02039, IHNGAE_04388, IHNGAE_04390, IHNGAE_04392, IHNGAE_04393, IHNGAE_04294, IHNGAE_04292, IHNGAE_04295, IHNGAE_02978, IHNGAE_00811, IHNGAE_00689, IHNGAE_00691, IHNGAE_00963, IHNGAE_04099, IHNGAE_04264, IHNGAE_02106, IHNGAE_02862, IHNGAE_03940, IHNGAE_03942, IHNGAE_00770, IHNGAE_02334, IHNGAE_03172, IHNGAE_04219, IHNGAE_00043, IHNGAE_00044, IHNGAE_00973, IHNGAE_00974, IHNGAE_00976, IHNGAE_00975, IHNGAE_01946, IHNGAE_01947, IHNGAE_02567, IHNGAE_02568, IHNGAE_01949, IHNGAE_00613, IHNGAE_03609, IHNGAE_01998, IHNGAE_01999, IHNGAE_02798, IHNGAE_02021, IHNGAE_02022, IHNGAE_02023, IHNGAE_02024, IHNGAE_00028, IHNGAE_02483, IHNGAE_02926, IHNGAE_03471, IHNGAE_03574, IHNGAE_04194, IHNGAE_01145, IHNGAE_03594